The Consensus Genome-Scale Metabolic Model of Yeast (hongzhonglu/digital_cell_course): Biosynthesis of unsaturated fatty acids
Organism: Saccharomyces cerevisiae S288C
23 reactions and 6 genes.

reaction | equation | compartment | EC | gene rule | PMID
r_2154: elongase I (3-oxotetradecanoyl-CoA) | lauroyl-CoA + malonyl-CoA + H+ → CO2 + CoA + 3-oxotetradecanoyl-CoA | endoplasmic reticulum membrane | 2.3.1.199 | ELO1 | 22345606
r_2161: B-ketoacyl-CoA reductase ((S)-3-hydroxytetradecanoyl-CoA) | H+ + 3-oxotetradecanoyl-CoA + NADPH → NADP(+) + (S)-3-hydroxytetradecanoyl-CoA | endoplasmic reticulum membrane | 1.1.1.330 | IFA38 | 22345606
r_2163: B-ketoacyl-CoA reductase (3-hydroxyoctadecanoyl-CoA) | H+ + 3-oxooctadecanoyl-CoA + NADPH → NADP(+) + 3-hydroxyoctadecanoyl-CoA | endoplasmic reticulum membrane | 1.1.1.330 | IFA38 | 22345606
r_2175: trans-2-enoyl-CoA reductase (n-C14:0CoA) | H+ + NADPH + trans-tetradec-2-enoyl-CoA → myristoyl-CoA + NADP(+) | endoplasmic reticulum membrane | 1.3.1.93 | TSC13 | 22345606
r_2155: elongase I (3-oxopalmitoyl-CoA) | malonyl-CoA + H+ + myristoyl-CoA → CO2 + CoA + 3-oxopalmitoyl-CoA | endoplasmic reticulum membrane | 2.3.1.199 | ELO1 | 22345606
r_2162: B-ketoacyl-CoA reductase ((S)-3-hydroxypalmitoyl-CoA) | H+ + 3-oxopalmitoyl-CoA + NADPH → NADP(+) + (S)-3-hydroxypalmitoyl-CoA | endoplasmic reticulum membrane | 1.1.1.330 | IFA38 | 22345606
r_2176: trans-2-enoyl-CoA reductase (n-C16:0CoA) | H+ + NADPH + trans-hexadec-2-enoyl-CoA → palmitoyl-CoA + NADP(+) | endoplasmic reticulum membrane | 1.3.1.93 | TSC13 | 22345606
r_2182: palmitoyl-CoA desaturase (n-C16:0CoA -> n-C16:1CoA), ER membrane | H+ + palmitoyl-CoA + oxygen + NADH → 2 H2O + palmitoleoyl-CoA(4-) + NAD | endoplasmic reticulum membrane | 1.14.19.1 | OLE1 | 22345606
r_2177: trans-2-enoyl-CoA reductase (n-C18:0CoA) | H+ + NADPH + trans-octadec-2-enoyl-CoA → stearoyl-CoA + NADP(+) | endoplasmic reticulum membrane | 1.3.1.93 | TSC13 | 22345606
r_2157: elongase II or III (3-oxoicosanoyl-CoA) | malonyl-CoA + H+ + stearoyl-CoA → CO2 + CoA + 3-oxoicosanoyl-CoA | endoplasmic reticulum membrane | 2.3.1.199 | ELO2 or ELO3 | 22345606
r_2164: B-ketoacyl-CoA reductase (3-hydroxyicosanoyl-CoA) | H+ + 3-oxoicosanoyl-CoA + NADPH → NADP(+) + 3-hydroxyicosanoyl-CoA | endoplasmic reticulum membrane | 1.1.1.330 | IFA38 | 22345606
r_2183: stearoyl-CoA desaturase (n-C18:0CoA -> n-C18:1CoA), ER membrane | H+ + stearoyl-CoA + oxygen + NADH → 2 H2O + NAD + oleoyl-CoA | endoplasmic reticulum membrane | 1.14.19.1 | OLE1 | 22345606
r_2178: trans-2-enoyl-CoA reductase (n-C20:0CoA) | H+ + NADPH + trans-icos-2-enoyl-CoA → icosanoyl-CoA + NADP(+) | endoplasmic reticulum membrane | 1.3.1.93 | TSC13 | 22345606
r_2158: elongase II or III (3-oxodocosanoyl-CoA) | malonyl-CoA + H+ + icosanoyl-CoA → CO2 + CoA + 3-oxodocosanoyl-CoA | endoplasmic reticulum membrane | 2.3.1.199 | ELO2 or ELO3 | 22345606
r_2165: B-ketoacyl-CoA reductase (3-hydroxydocosanoyl-CoA) | H+ + 3-oxodocosanoyl-CoA + NADPH → NADP(+) + 3-hydroxydocosanoyl-CoA | endoplasmic reticulum membrane | 1.1.1.330 | IFA38 | 22345606
r_2179: trans-2-enoyl-CoA reductase (n-C22:0CoA) | H+ + NADPH + trans-docos-2-enoyl-CoA → docosanoyl-CoA + NADP(+) | endoplasmic reticulum membrane | 1.3.1.93 | TSC13 | 22345606
r_2159: elongase II or III (3-oxotetracosanoyl-CoA) | malonyl-CoA + H+ + docosanoyl-CoA → CO2 + CoA + 3-oxotetracosanoyl-CoA | endoplasmic reticulum membrane | 2.3.1.199 | ELO2 or ELO3 | 22345606
r_2166: B-ketoacyl-CoA reductase (3-hydroxytetracosanoyl-CoA) | H+ + 3-oxotetracosanoyl-CoA + NADPH → NADP(+) + 3-hydroxytetracosanoyl-CoA | endoplasmic reticulum membrane | 1.1.1.330 | IFA38 | 22345606
r_2180: trans-2-enoyl-CoA reductase (n-C24:0CoA) | H+ + NADPH + trans-tetracos-2-enoyl-CoA → tetracosanoyl-CoA + NADP(+) | endoplasmic reticulum membrane | 1.3.1.93 | TSC13 | 22345606
r_2160: elongase III (3-oxohexacosanoyl-CoA) | malonyl-CoA + H+ + tetracosanoyl-CoA → CO2 + CoA + 3-oxohexacosanoyl-CoA | endoplasmic reticulum membrane | 2.3.1.199 | ELO3 | 22345606
r_2167: B-ketoacyl-CoA reductase ((S)-3-hydroxyhexacosanoyl-CoA) | H+ + 3-oxohexacosanoyl-CoA + NADPH → NADP(+) + (S)-3-hydroxyhexacosanoyl-CoA | endoplasmic reticulum membrane | 1.1.1.330 | IFA38 | 22345606
r_2181: trans-2-enoyl-CoA reductase (n-C26:0CoA) | H+ + NADPH + trans-hexacos-2-enoyl-CoA → NADP(+) + hexacosanoyl-CoA | endoplasmic reticulum membrane | 1.3.1.93 | TSC13 | 22345606
r_4583: palmitoyl-CoA hydrolase | H2O + trans-2,cis-9-octadecadienoyl-CoA → CoA + H+ + (9Z,12Z)-octadecadienoate | cytoplasm | 3.1.2.-, 3.1.2.2 | - | -

Genes: ELO1, ELO2, ELO3, IFA38, TSC13, OLE1